A KEGG organism pathway
Organism: Cloacibacterium normanense (Prokaryotes > Bacteria > Bacteroidota > Cloacibacterium)
Genes are placed on KEGG's reference pathway by orthology. The organism may not use every step.
Only part of this genome's gene assignments is listed here.

Reactions
  Nitrous oxide => Nitrogen. Nitrogen + 2 Ferricytochrome c + H2O <=> Nitrous oxide + 2 Ferrocytochrome c + 2 H+ (R02804, EC 1.7.2.4). Catalysed by nitrous-oxide reductase: nosZ (EB819_03525).

Name of this pathway: Nitrogen cycle - Cloacibacterium normanense
KEGG pathway cnr01310
Class: Pathway map
